GEM_ADVE_OB3b_pMMO_UT (junwony/OB3b_GEM): Nicotinate and nicotinamide metabolism
Organism: an organism or community that the file does not name
15 reactions and 13 genes.
The model file names no subsystems; reactions are grouped by the subsystem or pathway that their identifiers have in BiGG, VMH, KEGG or MetaCyc, so a group may be only a fragment of its pathway.

- PPi + Nicotinamide ribonucleotide ⇌ PRPP + Nicotinamide in the cytosol. nicotinamide-D-ribonucleotide:diphosphate phospho-alpha-D-ribosyltransferase (EC 2.4.2.12), encoded by ADVE02_v2_30133.
- H+ + PRPP + Quinolinate → CO2 + PPi + Nicotinate ribonucleotide in the cytosol. Nicotinate-nucleotide:pyrophosphate phosphoribosyltransferase (carboxylating) (EC 2.4.2.19), encoded by ADVE02_v2_12967.
- ATP + Nicotinate ribonucleotide ⇌ PPi + Deamido-NAD in the cytosol. ATP:nicotinamide-nucleotide adenylyltransferase (EC 2.7.7.1, 2.7.7.18), encoded by ADVE02_v2_11835.
- H2O + ATP + L-Glutamine + Deamido-NAD → NAD + PPi + AMP + L-Glutamate + 2 H+ in the cytosol. Deamido-NAD+:L-glutamine amido-ligase (AMP-forming) (EC 6.3.5.1), encoded by ADVE02_v2_10634 and ADVE02_v2_11414.
- ATP + NH3 + Deamido-NAD → NAD + PPi + AMP + 2 H+ in the cytosol. deamido-NAD+:ammonia ligase (AMP-forming) (EC 6.3.5.1, 6.3.1.5), encoded by ADVE02_v2_10634 and ADVE02_v2_11414.
- PPi + Nicotinate ribonucleotide ⇌ PRPP + Niacin in the cytosol. Nicotinate D-ribonucleotide:diphosphate phosphoribosyltransferase (EC 2.4.2.11), encoded by ADVE02_v2_12605.
- Phosphate + Nicotinate D-ribonucleoside ⇌ H+ + Niacin + Ribose 1-phosphate in the cytosol. Nicotinate D-ribonucleoside:orthophosphate ribosyltransferase (EC 2.4.2.1), encoded by ADVE02_v2_11845.
- Phosphate + N-Ribosylnicotinamide ⇌ H+ + Nicotinamide + Ribose 1-phosphate in the cytosol. N-Ribosylnicotinamide:orthophosphate ribosyltransferase (EC 2.4.2.1), encoded by ADVE02_v2_11845.
- H2O + Nicotinamide → NH3 + Niacin in the cytosol. Nicotinamide amidohydrolase (EC 3.5.1.4, 3.5.1.19), encoded by ADVE02_v2_12603.
- H2O + Nicotinate ribonucleotide ⇌ Phosphate + Nicotinate D-ribonucleoside in the cytosol. Nicotinate D-ribonucleotide phosphohydrolase (EC 3.1.3.5), encoded by ADVE02_v2_10199.
- ATP + Nicotinamide ribonucleotide ⇌ NAD + PPi in the cytosol. ATP:nicotinamide-nucleotide adenylyltransferase (EC 2.7.7.1, 2.7.7.18), encoded by ADVE02_v2_30134.
- ATP + NAD ⇌ NADP + ADP + H+ in the cytosol. ATP:NAD+ 2'-phosphotransferase (EC 2.7.1.23), encoded by ADVE02_v2_13233.
- O2 + L-Aspartate → H2O2 + H+ + Iminoaspartate in the cytosol. L-aspartate:oxygen oxidoreductase (EC 1.4.3.16), encoded by ADVE02_v2_12966.
- Glycerone-phosphate + Iminoaspartate → 2 H2O + Phosphate + Quinolinate in the cytosol. glycerone phosphate:iminosuccinate alkyltransferase (cyclizing) (EC 2.5.1.72), encoded by ADVE02_v2_12964.
- H2O + Nicotinamide ribonucleotide ⇌ Phosphate + N-Ribosylnicotinamide in the cytosol. Nicotinamide ribonucleotide phosphohydrolase (EC 3.1.3.5), encoded by ADVE02_v2_10199.

Genes: ADVE02_v2_12964, ADVE02_v2_10634, ADVE02_v2_11414, ADVE02_v2_12967, ADVE02_v2_30133, ADVE02_v2_12603, ADVE02_v2_11835, ADVE02_v2_11845, ADVE02_v2_30134, ADVE02_v2_12605, ADVE02_v2_13233, ADVE02_v2_12966, ADVE02_v2_10199